Cardiolipin Biosynthesis CL(15:0cyclo/19:iso/15:0cyclo/19:iso) (SMP0671601)

Organism: Escherichia coli DORA_B_14
Category: Metabolite Pathway / Metabolic

Summary:
Phospholipids are membrane components in E. coli. The major phospholipids of E. coli are phosphatidylethanolamine, phosphatidylglycerol, and cardiolipin. All phospholipids contain sn-glycerol-3-phosphate esterified with fatty acids at the sn-1 and sn-2 positions. The reaction starts from a glycerone phosphate (dihydroxyacetone phosphate) produced in glycolysis. The glycerone phosphate is transformed into an sn-glycerol 3-phosphate (glycerol 3 phosphate) by NADPH-driven glycerol-3-phosphate dehydrogenase. sn-Glycerol 3-phosphate is transformed to a 1-acyl-sn-glycerol 3-phosphate (lysophosphatidic acid). This can be achieved by an sn-glycerol-3-phosphate acyltransferase that interacts either with a long-chain acyl-CoA or with an acyl-[acp]. The 1-acyl-sn-glycerol 3-phosphate is transformed into a 1,2-diacyl-sn-glycerol 3-phosphate (phosphatidic acid) through a 1-acylglycerol-3-phosphate O-acyltransferase. This compound is then converted into a CPD-diacylglycerol through a CTP phosphatidate cytididyltransferase. CPD-diacylglycerol can be transformed either into an L-1-phosphatidylserine or an L-1-phosphatidylglycerol-phosphate through a phosphatidylserine synthase or a phosphatidylglycerophosphate synthase, respectively. The L-1-phosphatidylserine transforms into L-1-phosphatidylethanolamine through a phosphatidylserine decarboxylase. On the other hand, L-1-phosphatidylglycerol-phosphate gets transformed into an L-1-phosphatidyl-glycerol through a phosphatidylglycerophosphatase. These 2 products combine to produce a cardiolipin and an ethanolamine. The L-1 phosphatidyl-glycerol can also interact with cardiolipin synthase resulting in a glycerol and a cardiolipin.

References:
PMID 8041620, PMID 9278503, PMID 16738553, PMID 10074094, PMID 6251087, PMID 6997313, PMID 1557036, PMID 2995358, PMID 2002065, PMID 9205837, PMID 3042771, PMID 7610040, PMID 3003065, PMID 8195097, PMID 9097040, PMID 2846511, PMID 8940025